One subsystem of AGORA2 Salmonella enterica subsp enterica serovar Agona str 05 O 06, a genome-scale metabolic model of Salmonella enterica subsp enterica serovar Agona str 05 O 06, version 2.01: 7 reactions and 10 genes.

reaction | equation | compartment | EC | gene rule | PMID
Carnityl-CoA dehydratse | L-Carnitinyl-CoA <-> crotonobetainyl-CoA + H2O | cytosol | 4.2.1.149 | SA05_RS08825 or WP_000004376.1 | -
2,3-dihydroxybenzoate adenylate synthase | 2,3-Dihydroxybenzoate + ATP + H+ -> (2,3-Dihydroxybenzoyl)adenylate + Diphosphate | cytosol | 2.7.7.58 | SA05_RS26055 | -
Protein arginine iminohydrolase | L-Arginyl-Protein + H2O + H+ <-> Ammonium + Protein L-citrulline | cytosol | - | SA05_RS14500 | -
NADPH protein-disulfide oxidoreductase | NADP+ + Protein dithiol <-> H+ + NADPH + Protein disulfide | cytosol | - | SA05_RS10090 | -
Tricarballylate oxidase | Ubiquinone-8 + Tricarballylate -> cis-Aconitate + Ubiquinol-8 | cytosol | - | SA05_RS13760 and SA05_RS13755 | -
triphosphoribosyl-dephospho-CoA synthase | ATP + Dephospho-CoA + H+ <-> Adenine + 2-(5-triphosphoribosyl)-3-dephospho-CoA | cytosol | - | SA05_RS12355 or WP_000706208.1 | -
Peptide-methionine thioredoxin-disulfide S-oxidoreductase | H2O + Peptide-L-methionine + Oxidized thioredoxin <-> Peptide-L-methionine (R)-S-oxide + Reduced thioredoxin | cytosol | - | SA05_RS23860 | -

Genes: SA05_RS08825, WP_000004376.1, SA05_RS26055, SA05_RS14500, SA05_RS10090, SA05_RS13760, SA05_RS13755, SA05_RS12355, WP_000706208.1, SA05_RS23860

Subsystem: Others